One subsystem of AGORA2 Escherichia coli KTE100, a genome-scale metabolic model of Escherichia coli KTE100, version 2.01: 3 reactions and 5 genes.

reaction | equation | compartment | EC | gene rule | PMID
3alpha,7alpha,24-trihydroxy-5beta-cholestanoyl-CoA oxidoreductase (NAD) | 25(S)-trihydroxycoprostanoyl-CoA + Nicotinamide adenine dinucleotide <-> 3a,7a-Dihydroxy-5b-24-oxocholestanoyl-CoA + proton + Nicotinamide adenine dinucleotide - reduced | cytosol | - | A1WK_RS00475 or A1WK_RS08440 | -
11-Deoxycorticosterone ketol-isomerase | 11-deoxycorticosterone <-> 20-Hydroxy-3-oxopregn-4-en-21-al | cytosol | - | WP_000724176.1 or A1WK_RS05975 | -
ergosterol:NADP+ D24(241)-oxidoreductase | Ergosterol + Nicotinamide adenine dinucleotide phosphate <-> Ergosta-5,7,22,24,(28)-tetraen-3beta-ol + proton + Nicotinamide adenine dinucleotide phosphate - reduced | cytosol | - | WP_000323729.1 | -

Genes: A1WK_RS00475, A1WK_RS08440, WP_000724176.1, A1WK_RS05975, WP_000323729.1

Subsystem: Steroid metabolism